trehalose degradation I (low osmolarity) in an organism or community that the file does not name
Subsystem of C_beijerinckii_791 (DriesClose/Validation-PaRMMoSaHN), a genome-scale metabolic model of an organism or community that the file does not name. It holds 5 reactions and 6 genes.

1. alpha,alpha-Trehalose-6-phosphate phosphoglucohydrolase, EC 3.2.1.93
   H2O + Trehalose 6-phosphate -> D-Glucose + D-glucose-6-phosphate  (cytosol)
   Genes: HFBJIN_04085 or HFBJIN_07795 or HFBJIN_12075 or HFBJIN_24085

2. ATP:D-glucose 6-phosphotransferase, EC 2.7.1.1, 2.7.1.2
   D-Glucose + ATP -> H+ + ADP + D-glucose-6-phosphate  (cytosol)
   Genes: HFBJIN_24080 or HFBJIN_24985

3. R06113, EC 3.2.1.93
   H2O + Trehalose 6-phosphate -> beta-D-Glucose + beta-D-Glucose 6-phosphate  (cytosol)
   Genes: HFBJIN_04085 or HFBJIN_07795 or HFBJIN_12075 or HFBJIN_24085

4. ATP:beta-D-glucose 6-phosphotransferase, EC 2.7.1.1, 2.7.1.2
   beta-D-Glucose + ATP -> H+ + ADP + beta-D-Glucose 6-phosphate  (cytosol)
   Genes: HFBJIN_24080 or HFBJIN_24985

5. ATP:alpha-D-glucose 6-phosphotransferase, EC 2.7.1.1, 2.7.1.2
   ATP + ALPHA-D-GLUCOSE -> H+ + ADP + 6-O-phosphonato-alpha-D-glucopyranose  (cytosol)
   Genes: HFBJIN_24080 or HFBJIN_24985